# Cardiolipin Biosynthesis CL(i-12:0/a-15:0/a-17:0/i-12:0)[rac] (SMP0362658)

Organism: Homo sapiens
Category: Metabolite Pathway / Metabolic

## Summary
Cardiolipin (CL) is an important component of the inner mitochondrial membrane where it constitutes about 20% of the total lipid composition. It is essential for the optimal function of numerous enzymes that are involved in mitochondrial energy metabolism (Wikipedia). Cardiolipin biosynthesis occurs mainly in the mitochondria, but there also exists an alternative synthesis route for CDP-diacylglycerol that takes place in the endoplasmic reticulum. This second route may supplement this pathway. All membrane-localized enzymes are coloured dark green in the image. First, dihydroxyacetone phosphate (or glycerone phosphate) from glycolysis is used by the cytosolic enzyme glycerol-3-phosphate dehydrogenase [NAD(+)] to synthesize sn-glycerol 3-phosphate. Second, the mitochondrial outer membrane enzyme glycerol-3-phosphate acyltransferase esterifies an acyl-group to the sn-1 position of sn-glycerol 3-phosphate to form 1-acyl-sn-glycerol 3-phosphate (lysophosphatidic acid or LPA). Third, the enzyme 1-acyl-sn-glycerol-3-phosphate acyltransferase converts LPA into phosphatidic acid (PA or 1,2-diacyl-sn-glycerol 3-phosphate) by esterifying an acyl-group to the sn-2 position of the glycerol backbone. PA is then transferred to the inner mitochondrial membrane to continue cardiolipin synthesis. Fourth, magnesium-dependent phosphatidate cytidylyltransferase catalyzes the conversion of PA into CDP-diacylglycerol. Fifth, CDP-diacylglycerol--glycerol-3-phosphate 3-phosphatidyltransferase synthesizes phosphatidylglycerophosphate (PGP). Sixth, phosphatidylglycerophosphatase and protein-tyrosine phosphatase dephosphorylates PGP to form phosphatidylglycerol (PG). Last, cardiolipin synthase catalyzes the synthesis of cardiolipin by transferring a phosphatidyl group from a second CDP-diacylglycerol to PG. It requires a divalent metal cation cofactor.

## Reactions among these elements
1. Dihydroxyacetone phosphate + NADH => Glycerol 3-phosphate + NAD; catalysed by Glycerol-3-phosphate dehydrogenase [NAD(+)], cytoplasmic (GPD1)
2. Isododecanoyl-CoA + Glycerol 3-phosphate => Coenzyme A + LysoPA(i-12:0/0:0); catalysed by Glycerol-3-phosphate acyltransferase (GPAM)
3. LysoPA(i-12:0/0:0) + Anteisopentadecanoyl-CoA => PA(i-12:0/a-15:0) + Coenzyme A; catalysed by 1-Acyl-sn-glycerol-3-phosphate acyltransferase epsilon (AGPAT5)
4. Cytidine triphosphate + PA(i-12:0/a-15:0) => Pyrophosphate + CDP-DG(i-12:0/a-15:0); catalysed by Phosphatidate cytidylyltransferase 2 (CDS2)
5. CDP-DG(i-12:0/a-15:0) + Glycerol 3-phosphate => PGP(i-12:0/a-15:0) + Cytidine monophosphate; catalysed by CDP-diacylglycerol--glycerol-3-phosphate 3-phosphatidyltransferase, mitochondrial (PGS1)

## Proteins
Glycerol-3-phosphate dehydrogenase [NAD(+)], cytoplasmic (GPD1, P21695); 1-Acyl-sn-glycerol-3-phosphate acyltransferase epsilon (AGPAT5, Q9NUQ2); Phosphatidate cytidylyltransferase 2 (CDS2, O95674); CDP-diacylglycerol--glycerol-3-phosphate 3-phosphatidyltransferase, mitochondrial (PGS1, Q32NB8); Phosphatidylglycerophosphatase and protein-tyrosine phosphatase 1 (PTPMT1, Q8WUK0); Cardiolipin synthase (CRLS1, Q9UJA2); Glycerol-3-phosphate acyltransferase

## Genes in the diagram
GPAM

## Metabolites
Anteisopentadecanoyl-CoA; CDP-DG(a-17:0/i-12:0); CDP-DG(i-12:0/a-15:0); Coenzyme A; Cytidine monophosphate; Cytidine triphosphate; Dihydroxyacetone phosphate; Glycerol 3-phosphate; Hydrogen Ion; Isododecanoyl-CoA; LysoPA(i-12:0/0:0); NAD; NADH; PA(i-12:0/a-15:0); PG(16:0/16:0); PGP(i-12:0/a-15:0); Phosphate; Pyrophosphate; Water

## References
PMID 16678169, PMID 21173190, PMID 22409430, PMID 16460752, PMID 24549054, PMID 7772607, PMID 14702039, PMID 17974005